Generic genome-scale metabolic model of Homo sapiens (jyryu3161/troppo): Fatty acid activation (cytosolic)
Organism: Homo sapiens
62 reactions and 17 genes.

reaction | equation | compartment | EC | gene rule | PMID
HMR_0156: Carboxylic Acid:Coa Ligase (AMP-Forming) | AMP + butyryl-CoA + PPi <=> ATP + butyrate + CoA | cytosol | 6.2.1.2 | ACSM3 or ACSM2B or ACSM1 or ACSM5 or ACSM2A or ACSM4 | -
HMR_0174 | AMP + octanoyl-CoA + PPi <=> ATP + CoA + octanoic acid | cytosol | 6.2.1.2 | ACSM3 or ACSM2B or ACSM1 or ACSM5 or ACSM2A or ACSM4 | -
HMR_0180: Butyrate Coenzyme A Ligase | AMP + decanoyl-CoA + PPi <=> ATP + CoA + decanoic acid | cytosol | 6.2.1.2 | ACSM3 or ACSM2B or ACSM1 or ACSM5 or ACSM2A or ACSM4 | -
HMR_0188: Long-Chain-Fatty-Acid Coenzyme A Ligase | AMP + lauroyl-CoA + PPi <=> ATP + CoA + lauric acid | cytosol | 6.2.1.3 | ACSL4 or ACSBG1 or ACSL3 or ACSBG2 or SLC27A2 or ACSL1 or ACSL6 or ACSL5 or MEIKIN | -
HMR_0192: Long-Chain-Fatty-Acid Coenzyme A Ligase | AMP + PPi + tridecanoyl-CoA <=> ATP + CoA + tridecylic acid | cytosol | 6.2.1.3 | ACSL4 or ACSBG1 or ACSL3 or ACSBG2 or SLC27A2 or ACSL1 or ACSL6 or ACSL5 or MEIKIN | -
HMR_0196 | AMP + myristoyl-CoA + PPi <=> ATP + CoA + myristic acid | cytosol | 6.2.1.3 | ACSL4 or ACSBG1 or ACSL3 or ACSBG2 or SLC27A2 or ACSL1 or ACSL6 or ACSL5 or MEIKIN | -
HMR_0200: Long-Chain-Fatty-Acid Coenzyme A Ligase | (9E)-tetradecenoic acid + ATP + CoA <=> (9E)-tetradecenoyl-CoA + AMP + PPi | cytosol | 6.2.1.3 | ACSL4 or ACSBG1 or ACSL3 or ACSBG2 or SLC27A2 or ACSL1 or ACSL6 or ACSL5 or MEIKIN | -
HMR_0204: Long-Chain-Fatty-Acid Coenzyme A Ligase | (7Z)-tetradecenoic acid + ATP + CoA <=> (7Z)-tetradecenoyl-CoA + AMP + PPi | cytosol | 6.2.1.3 | ACSL4 or ACSBG1 or ACSL3 or ACSBG2 or SLC27A2 or ACSL1 or ACSL6 or ACSL5 or MEIKIN | -
HMR_0209: Long-Chain-Fatty-Acid Coenzyme A Ligase | 5-tetradecenoyl-CoA + AMP + PPi <=> ATP + CoA + physeteric acid | cytosol | 6.2.1.3 | ACSL4 or ACSBG1 or ACSL3 or ACSBG2 or SLC27A2 or ACSL1 or ACSL6 or ACSL5 or MEIKIN | -
HMR_0213 | AMP + pentadecanoyl-CoA + PPi <=> ATP + CoA + pentadecylic acid | cytosol | 6.2.1.3 | ACSL4 or ACSBG1 or ACSL3 or ACSBG2 or SLC27A2 or ACSL1 or ACSL6 or ACSL5 or MEIKIN | -
HMR_0217 | AMP + palmitoyl-CoA + PPi <=> ATP + CoA + palmitate | cytosol | 6.2.1.3 | ACSL4 or ACSBG1 or ACSL3 or ACSBG2 or SLC27A2 or ACSL1 or ACSL6 or ACSL5 or MEIKIN | 8584017, 10548543, 17379924, 17681178, 10548543
HMR_0226 | AMP + palmitoleoyl-CoA + PPi <=> ATP + CoA + palmitolate | cytosol | 6.2.1.3 | ACSL4 or ACSBG1 or ACSL3 or ACSBG2 or SLC27A2 or ACSL1 or ACSL6 or ACSL5 or MEIKIN | 8584017, 9784915, 10479480
HMR_0233: Long-Chain-Fatty-Acid Coenzyme A Ligase | 7-hexadecenoyl-CoA + AMP + PPi <=> 7-palmitoleic acid + ATP + CoA | cytosol | 6.2.1.3 | ACSL4 or ACSBG1 or ACSL3 or ACSBG2 or SLC27A2 or ACSL1 or ACSL6 or ACSL5 or MEIKIN | -
HMR_0237 | AMP + heptadecanoyl-CoA + PPi <=> ATP + CoA + margaric acid | cytosol | 6.2.1.3 | ACSL4 or ACSBG1 or ACSL3 or ACSBG2 or SLC27A2 or ACSL1 or ACSL6 or ACSL5 or MEIKIN | -
HMR_0241: Long-Chain-Fatty-Acid Coenzyme A Ligase | (10Z)-heptadecenoic acid + ATP + CoA <=> (10Z)-heptadecenoyl-CoA + AMP + PPi | cytosol | 6.2.1.3 | ACSL4 or ACSBG1 or ACSL3 or ACSBG2 or SLC27A2 or ACSL1 or ACSL6 or ACSL5 or MEIKIN | -
HMR_0245: Long-Chain-Fatty-Acid Coenzyme A Ligase | 9-heptadecenoyl-CoA + AMP + PPi <=> 9-heptadecylenic acid + ATP + CoA | cytosol | 6.2.1.3 | ACSL4 or ACSBG1 or ACSL3 or ACSBG2 or SLC27A2 or ACSL1 or ACSL6 or ACSL5 or MEIKIN | -
HMR_0249 | AMP + PPi + stearoyl-CoA <=> ATP + CoA + stearate | cytosol | 6.2.1.3 | ACSL4 or ACSBG1 or ACOT2 or ACSL3 or ACSBG2 or SLC27A2 or ACSL1 or ACSL6 or ACOT4 or ACSL5 or MEIKIN | 8584017
HMR_0255: Long-Chain-Fatty-Acid Coenzyme A Ligase | (13Z)-octadecenoic acid + ATP + CoA <=> (13Z)-octadecenoyl-CoA + AMP + PPi | cytosol | 6.2.1.3 | ACSL4 or ACSBG1 or ACSL3 or ACSBG2 or SLC27A2 or ACSL1 or ACSL6 or ACSL5 or MEIKIN | -
HMR_0271: Long-Chain-Fatty-Acid Coenzyme A Ligase | (13Z)-octadecenoyl-CoA + AMP + PPi <=> (7Z)-octadecenoic acid + ATP + CoA | cytosol | 6.2.1.3 | ACSL4 or ACSBG1 or ACSL3 or ACSBG2 or SLC27A2 or ACSL1 or ACSL6 or ACSL5 or MEIKIN | -
HMR_0259 | AMP + cis-vaccenoyl-CoA + PPi <=> ATP + cis-vaccenic acid + CoA | cytosol | 6.2.1.3 | ACSL4 or ACSBG1 or ACSL3 or ACSBG2 or SLC27A2 or ACSL1 or ACSL6 or ACSL5 or MEIKIN | -
HMR_0263 | ATP + CoA + oleate => AMP + oleoyl-CoA + PPi | cytosol | 6.2.1.3 | ACSL4 or ACSBG1 or ACSL3 or ACSBG2 or SLC27A2 or ACSL1 or ACSL6 or ACSL5 or MEIKIN | 8584017
HMR_0267: Long-Chain-Fatty-Acid Coenzyme A Ligase | (9E)-octadecenoyl-CoA + AMP + PPi <=> ATP + CoA + elaidate | cytosol | 6.2.1.3 | ACSL4 or ACSBG1 or ACSL3 or ACSBG2 or SLC27A2 or ACSL1 or ACSL6 or ACSL5 or MEIKIN | -
HMR_0275 | (6Z,9Z)-octadecadienoic acid + ATP + CoA <=> (6Z,9Z)-octadecadienoyl-CoA + AMP + PPi | cytosol | 6.2.1.3 | ACSL4 or ACSBG1 or ACSL3 or ACSBG2 or SLC27A2 or ACSL1 or ACSL6 or ACSL5 or MEIKIN | -
HMR_0279: Long-Chain-Fatty-Acid Coenzyme A Ligase | AMP + nonadecanoyl-CoA + PPi <=> ATP + CoA + nonadecylic acid | cytosol | 6.2.1.3 | ACSL4 or ACSBG1 or ACSL3 or ACSBG2 or SLC27A2 or ACSL1 or ACSL6 or ACSL5 or MEIKIN | -
HMR_0283 | AMP + eicosanoyl-CoA + PPi <=> ATP + CoA + eicosanoate | cytosol | 6.2.1.3 | ACSL4 or ACSBG1 or ACSL3 or ACSBG2 or SLC27A2 or ACSL1 or ACSL6 or ACSL5 or MEIKIN | -
HMR_0289: Long-Chain-Fatty-Acid Coenzyme A Ligase | (13Z)-eicosenoic acid + ATP + CoA <=> (13Z)-eicosenoyl-CoA + AMP + PPi | cytosol | 6.2.1.3 | ACSL4 or ACSBG1 or ACSL3 or ACSBG2 or SLC27A2 or ACSL1 or ACSL6 or ACSL5 or MEIKIN | -
HMR_0293: Long-Chain-Fatty-Acid Coenzyme A Ligase | (11Z)-eicosenoyl-CoA + AMP + PPi <=> ATP + cis-gondoic acid + CoA | cytosol | 6.2.1.3 | ACSL4 or ACSBG1 or ACSL3 or ACSBG2 or SLC27A2 or ACSL1 or ACSL6 or ACSL5 or MEIKIN | -
HMR_0297: Long-Chain-Fatty-Acid Coenzyme A Ligase | 9-eicosenoic acid + ATP + CoA <=> 9-eicosenoyl-CoA + AMP + PPi | cytosol | 6.2.1.3 | ACSL4 or ACSBG1 or ACSL3 or ACSBG2 or SLC27A2 or ACSL1 or ACSL6 or ACSL5 or MEIKIN | -
HMR_0301: Long-Chain-Fatty-Acid Coenzyme A Ligase | (8Z,11Z)-eicosadienoyl-CoA + AMP + PPi <=> 8,11-eicosadienoic acid + ATP + CoA | cytosol | 6.2.1.3 | ACSL4 or ACSBG1 or ACSL3 or ACSBG2 or SLC27A2 or ACSL1 or ACSL6 or ACSL5 or MEIKIN | -
HMR_0305: Long-Chain-Fatty-Acid Coenzyme A Ligase | (5Z,8Z,11Z)-eicosatrienoyl-CoA + AMP + PPi <=> ATP + CoA + mead acid | cytosol | 6.2.1.3 | ACSL4 or ACSBG1 or ACSL3 or ACSBG2 or SLC27A2 or ACSL1 or ACSL6 or ACSL5 or MEIKIN | -
HMR_0309: Long-Chain-Fatty-Acid Coenzyme A Ligase | AMP + heneicosanoyl-CoA + PPi <=> ATP + CoA + henicosanoic acid | cytosol | 6.2.1.3 | ACSL4 or ACSBG1 or ACSL3 or ACSBG2 or SLC27A2 or ACSL1 or ACSL6 or ACSL5 or MEIKIN | -
HMR_0313 | AMP + docosanoyl-CoA + PPi <=> ATP + behenic acid + CoA | cytosol | 6.2.1.3 | ACSL4 or ACSBG1 or ACSL3 or ACSBG2 or SLC27A2 or ACSL1 or ACSL6 or ACSL5 or MEIKIN | -
HMR_0319: Long-Chain-Fatty-Acid Coenzyme A Ligase | (13Z)-docosenoyl-CoA + AMP + PPi <=> ATP + cis-erucic acid + CoA | cytosol | 6.2.1.3 | ACSL4 or ACSBG1 or ACSL3 or ACSBG2 or SLC27A2 or ACSL1 or ACSL6 or ACSL5 or MEIKIN | -
HMR_0323: Long-Chain-Fatty-Acid Coenzyme A Ligase | (11Z)-docosenoyl-CoA + AMP + PPi <=> ATP + cis-cetoleic acid + CoA | cytosol | 6.2.1.3 | ACSL4 or ACSBG1 or ACSL3 or ACSBG2 or SLC27A2 or ACSL1 or ACSL6 or ACSL5 or MEIKIN | -
HMR_0327: Long-Chain-Fatty-Acid Coenzyme A Ligase | AMP + PPi + tricosanoyl-CoA <=> ATP + CoA + tricosanoic acid | cytosol | 6.2.1.3 | ACSL4 or ACSBG1 or ACSL3 or ACSBG2 or SLC27A2 or ACSL1 or ACSL6 or ACSL5 or MEIKIN | -
HMR_0331 | AMP + PPi + tetracosanoyl-CoA <=> ATP + CoA + lignocerate | cytosol | 6.2.1.3 | ACSL4 or ACSBG1 or ACSL3 or ACSBG2 or SLC27A2 or ACSL1 or ACSL6 or ACSL5 or MEIKIN | -
HMR_0337 | (15Z)-tetracosenoyl-CoA + AMP + PPi <=> ATP + CoA + nervonic acid | cytosol | 6.2.1.3 | ACSL4 or ACSBG1 or ACSL3 or ACSBG2 or SLC27A2 or ACSL1 or ACSL6 or ACSL5 or MEIKIN | -
HMR_0341 | AMP + hexacosanoyl-CoA + PPi <=> ATP + cerotic acid + CoA | cytosol | 6.2.1.3 | ACSL4 or ACSBG1 or ACSL3 or ACSBG2 or SLC27A2 or ACSL1 or ACSL6 or ACSL5 or MEIKIN | -
HMR_0345: Long-Chain-Fatty-Acid Coenzyme A Ligase | AMP + hexacosenoyl-CoA + PPi <=> ATP + CoA + ximenic acid | cytosol | 6.2.1.3 | ACSL4 or ACSBG1 or ACSL3 or ACSBG2 or SLC27A2 or ACSL1 or ACSL6 or ACSL5 or MEIKIN | -
HMR_0349 | AMP + linolenoyl-CoA + PPi <=> ATP + CoA + linolenate | cytosol | 6.2.1.3 | ACSL4 or ACSBG1 or ACSL3 or ACSBG2 or SLC27A2 or ACSL1 or ACSL6 or ACSL5 or MEIKIN | -
HMR_0353 | (6Z,9Z,12Z,15Z)-octadecatetraenoyl-CoA + AMP + PPi <=> ATP + CoA + stearidonic acid | cytosol | 6.2.1.3 | ACSL4 or ACSBG1 or ACSL3 or ACSBG2 or SLC27A2 or ACSL1 or ACSL6 or ACSL5 or MEIKIN | -
HMR_0357 | (8Z,11Z,14Z,17Z)-eicosatetraenoyl-CoA + AMP + PPi <=> ATP + CoA + omega-3-arachidonic acid | cytosol | 6.2.1.3 | ACSL4 or ACSBG1 or ACSL3 or ACSBG2 or SLC27A2 or ACSL1 or ACSL6 or ACSL5 or MEIKIN | -
HMR_0361 | (5Z,8Z,11Z,14Z,17Z)-eicosapentaenoyl-CoA + AMP + PPi <=> ATP + CoA + EPA | cytosol | 6.2.1.3 | ACSL4 or ACSBG1 or ACSL3 or ACSBG2 or SLC27A2 or ACSL1 or ACSL6 or ACSL5 or MEIKIN | 10479480, 9784915, 10479480, 9784915
HMR_0365 | (7Z,10Z,13Z,16Z,19Z)-docosapentaenoyl-CoA + AMP + PPi <=> ATP + CoA + DPA | cytosol | 6.2.1.3 | ACSL4 or ACSBG1 or ACSL3 or ACSBG2 or SLC27A2 or ACSL1 or ACSL6 or ACSL5 or MEIKIN | -
HMR_0369 | (9Z,12Z,15Z,18Z,21Z)-TPA + ATP + CoA <=> (9Z,12Z,15Z,18Z,21Z)-tetracosapentaenoyl-CoA + AMP + PPi | cytosol | 6.2.1.3 | ACSL4 or ACSBG1 or ACSL3 or ACSBG2 or SLC27A2 or ACSL1 or ACSL6 or ACSL5 or MEIKIN | -
HMR_0373 | (6Z,9Z,12Z,15Z,18Z,21Z)-THA + ATP + CoA <=> (6Z,9Z,12Z,15Z,18Z,21Z)-tetracosahexaenoyl-CoA + AMP + PPi | cytosol | 6.2.1.3 | ACSL4 or ACSBG1 or ACSL3 or ACSBG2 or SLC27A2 or ACSL1 or ACSL6 or ACSL5 or MEIKIN | 9784915, 9784915
HMR_0377 | (4Z,7Z,10Z,13Z,16Z,19Z)-docosahexaenoyl-CoA + AMP + PPi <=> ATP + CoA + DHA | cytosol | 6.2.1.3 | ACSL4 or ACSBG1 or ACSL3 or ACSBG2 or SLC27A2 or ACSL1 or ACSL6 or ACSL5 or MEIKIN | -
HMR_0381: Long-Chain-Fatty-Acid Coenzyme A Ligase | (11Z,14Z,17Z)-eicosatrienoic acid + ATP + CoA <=> (11Z,14Z,17Z)-eicosatrienoyl-CoA + AMP + PPi | cytosol | 6.2.1.3 | ACSL4 or ACSBG1 or ACSL3 or ACSBG2 or SLC27A2 or ACSL1 or ACSL6 or ACSL5 or MEIKIN | -
HMR_0385: Long-Chain-Fatty-Acid Coenzyme A Ligase | 13,16,19-docosatrienoic acid + ATP + CoA <=> 13,16,19-docosatrienoyl-CoA + AMP + PPi | cytosol | 6.2.1.3 | ACSL4 or ACSBG1 or ACSL3 or ACSBG2 or SLC27A2 or ACSL1 or ACSL6 or ACSL5 or MEIKIN | -
HMR_0389: Long-Chain-Fatty-Acid Coenzyme A Ligase | 10,13,16,19-docosatetraenoic acid + ATP + CoA <=> 10,13,16,19-docosatetraenoyl-CoA + AMP + PPi | cytosol | 6.2.1.3 | ACSL4 or ACSBG1 or ACSL3 or ACSBG2 or SLC27A2 or ACSL1 or ACSL6 or ACSL5 or MEIKIN | -
HMR_0393: Long-Chain-Fatty-Acid Coenzyme A Ligase | 12,15,18,21-tetracosatetraenoic acid + ATP + CoA <=> 12,15,18,21-tetracosatetraenoyl-CoA + AMP + PPi | cytosol | 6.2.1.3 | ACSL4 or ACSBG1 or ACSL3 or ACSBG2 or SLC27A2 or ACSL1 or ACSL6 or ACSL5 or MEIKIN | -
HMR_0397 | AMP + linoleoyl-CoA + PPi <=> ATP + CoA + linoleate | cytosol | 6.2.1.3 | ACSL4 or ACSBG1 or ACSL3 or ACSBG2 or SLC27A2 or ACSL1 or ACSL6 or ACSL5 or MEIKIN | 8584017
HMR_0401 | AMP + gamma-linolenoyl-CoA + PPi <=> ATP + CoA + gamma-linolenate | cytosol | 6.2.1.3 | ACSL4 or ACSBG1 or ACSL3 or ACSBG2 or SLC27A2 or ACSL1 or ACSL6 or ACSL5 or MEIKIN | 8584017
HMR_0405 | AMP + dihomo-gamma-linolenoyl-CoA + PPi <=> ATP + CoA + dihomo-gamma-linolenate | cytosol | 6.2.1.3 | ACSL4 or ACSBG1 or ACSL3 or ACSBG2 or SLC27A2 or ACSL1 or ACSL6 or ACSL5 or MEIKIN | -
HMR_0409 | AMP + arachidonyl-CoA + PPi <=> arachidonate + ATP + CoA | cytosol | 6.2.1.3 | ACSL4 or ACSBG1 or ACSL3 or ACSBG2 or SLC27A2 or ACSL1 or ACSL6 or ACSL5 or MEIKIN | 8584017, 12525535, 11889465
HMR_0413 | (7Z,10Z,13Z,16Z)-docosatetraenoyl-CoA + AMP + PPi <=> adrenic acid + ATP + CoA | cytosol | 6.2.1.3 | ACSL4 or ACSBG1 or ACSL3 or ACSBG2 or SLC27A2 or ACSL1 or ACSL6 or ACSL5 or MEIKIN | -
HMR_0417 | (9Z,12Z,15Z,18Z)-TTA + ATP + CoA <=> (9Z,12Z,15Z,18Z)-tetracosatetraenoyl-CoA + AMP + PPi | cytosol | 6.2.1.3 | ACSL4 or ACSBG1 or ACSL3 or ACSBG2 or SLC27A2 or ACSL1 or ACSL6 or ACSL5 or MEIKIN | -
HMR_0421 | (6Z,9Z,12Z,15Z,18Z)-TPA + ATP + CoA <=> (6Z,9Z,12Z,15Z,18Z)-tetracosapentaenoyl-CoA + AMP + PPi | cytosol | 6.2.1.3 | ACSL4 or ACSBG1 or ACSL3 or ACSBG2 or SLC27A2 or ACSL1 or ACSL6 or ACSL5 or MEIKIN | 10479480, 9784915, 10479480, 9784915
HMR_0425 | (4Z,7Z,10Z,13Z,16Z)-DPA + ATP + CoA <=> (4Z,7Z,10Z,13Z,16Z)-docosapentaenoyl-CoA + AMP + PPi | cytosol | 6.2.1.3 | ACSL4 or ACSBG1 or ACSL3 or ACSBG2 or SLC27A2 or ACSL1 or ACSL6 or ACSL5 or MEIKIN | -
HMR_0429: Long-Chain-Fatty-Acid Coenzyme A Ligase | (11Z,14Z)-eicosadienoic acid + ATP + CoA <=> (11Z,14Z)-eicosadienoyl-CoA + AMP + PPi | cytosol | 6.2.1.3 | ACSL4 or ACSBG1 or ACSL3 or ACSBG2 or SLC27A2 or ACSL1 or ACSL6 or ACSL5 or MEIKIN | -
HMR_0433: Long-Chain-Fatty-Acid Coenzyme A Ligase | (13Z,16Z)-docosadienoic acid + ATP + CoA <=> (13Z,16Z)-docosadienoyl-CoA + AMP + PPi | cytosol | 6.2.1.3 | ACSL4 or ACSBG1 or ACSL3 or ACSBG2 or SLC27A2 or ACSL1 or ACSL6 or ACSL5 or MEIKIN | -
HMR_0437: Long-Chain-Fatty-Acid Coenzyme A Ligase | 10,13,16-docosatrienoyl-CoA + AMP + PPi <=> 10,13,16-docosatriynoic acid + ATP + CoA | cytosol | 6.2.1.3 | ACSL4 or ACSBG1 or ACSL3 or ACSBG2 or SLC27A2 or ACSL1 or ACSL6 or ACSL5 or MEIKIN | -

Genes: ACSM3, ACSM2B, ACSM1, ACSM5, ACSM2A, ACSM4, ACSL4, ACSBG1, ACSL3, ACSBG2, SLC27A2, ACSL1, ACSL6, ACSL5, MEIKIN, ACOT2, ACOT4